Pathway: 2-Oxocarboxylic acid metabolism - Jeotgalibacillus malaysiensis
KEGG pathway jeo01210
Organism: Jeotgalibacillus malaysiensis (Prokaryotes > Bacteria > Bacilli > Jeotgalibacillus)
Derived from the reference map by orthology, which does not show that the pathway is active here.
Class: Pathway map

2-Oxocarboxylic acids, also called 2-oxo acids and alpha-keto acids, are the most elementary set of metabolites that includes pyruvate (2-oxopropanoate), 2-oxobutanoate, oxaloacetate (2-oxosuccinate) and 2-oxoglutarate. This diagram illustrates the architecture of chain extension and modification reaction modules for 2-oxocarboxylic acids. The chain extension module RM001 is a tricarboxylic pathway where acetyl-CoA derived carbon is used to extend the chain length by one. The chain modification modules RM002 (including RM032) and RM033, together with a reductive amination step (RC00006 or RC00036), generate basic and branched-chain amino acids, respectively. The modification module RM030 is used in the biosynthesis of glucosinolates, a class of plant secondary metabolites, for conversion to oxime followed by addition of thio-glucose moiety. Furthermore, the chain extension from 2-oxoadipate to 2-oxosuberate is followed by coenzyme B biosynthesis in methonogenic archaea.

## Valine/isoleucine biosynthesis, pyruvate => valine / 2-oxobutanoate => isoleucine (module M00019, complete in this genome)
1. Pyruvate => (S)-2-Acetolactate. (S)-2-Acetolactate + CO2 <=> 2 Pyruvate (R00226, EC 2.2.1.6). Catalysed by acetolactate synthase I/II/III large subunit: JMA_15370; acetolactate synthase I/III small subunit: JMA_15380.
2. (S)-2-Acetolactate <=> 3-Hydroxy-3-methyl-2-oxobutanoic acid (R05071, EC 1.1.1.86). Catalysed by ketol-acid reductoisomerase: JMA_15390.
3. 3-Hydroxy-3-methyl-2-oxobutanoic acid => (R)-2,3-Dihydroxy-3-methylbutanoate. (R)-2,3-Dihydroxy-3-methylbutanoate + NADP+ <=> 3-Hydroxy-3-methyl-2-oxobutanoic acid + NADPH + H+ (R04440, EC 1.1.1.86). Catalysed by ketol-acid reductoisomerase: JMA_15390.
Alternative to steps 2-3: (S)-2-Acetolactate => (R)-2,3-Dihydroxy-3-methylbutanoate. (R)-2,3-Dihydroxy-3-methylbutanoate + NADP+ <=> (S)-2-Acetolactate + NADPH + H+ (R04439, EC 1.1.1.86). Catalysed by ketol-acid reductoisomerase: JMA_15390.
4. (R)-2,3-Dihydroxy-3-methylbutanoate => 3-Methyl-2-oxobutanoic acid. (R)-2,3-Dihydroxy-3-methylbutanoate <=> 3-Methyl-2-oxobutanoic acid + H2O (R04441, EC 4.2.1.9). Catalysed by dihydroxy-acid dehydratase: JMA_26580.
5. 3-Methyl-2-oxobutanoic acid <=> L-Valine. L-Valine + 2-Oxoglutarate <=> 3-Methyl-2-oxobutanoic acid + L-Glutamate (R01214, EC 2.6.1.42). Catalysed by branched-chain amino acid aminotransferase: JMA_15360, JMA_34670.
6. New starting compound: 2-Oxobutanoate => (S)-2-Aceto-2-hydroxybutanoate. Pyruvate + 2-Oxobutanoate <=> (S)-2-Aceto-2-hydroxybutanoate + CO2 (R08648, EC 2.2.1.6). Catalysed by acetolactate synthase I/II/III large subunit: JMA_15370; acetolactate synthase I/III small subunit: JMA_15380.
7. (S)-2-Aceto-2-hydroxybutanoate <=> (R)-3-Hydroxy-3-methyl-2-oxopentanoate (R05069, EC 1.1.1.86). Catalysed by ketol-acid reductoisomerase: JMA_15390.
8. (R)-3-Hydroxy-3-methyl-2-oxopentanoate => (R)-2,3-Dihydroxy-3-methylpentanoate. (R)-2,3-Dihydroxy-3-methylpentanoate + NADP+ <=> (R)-3-Hydroxy-3-methyl-2-oxopentanoate + NADPH + H+ (R05068, EC 1.1.1.86). Catalysed by ketol-acid reductoisomerase: JMA_15390.
9. (R)-2,3-Dihydroxy-3-methylpentanoate => (S)-3-Methyl-2-oxopentanoic acid. (R)-2,3-Dihydroxy-3-methylpentanoate <=> (S)-3-Methyl-2-oxopentanoic acid + H2O (R05070, EC 4.2.1.9). Catalysed by dihydroxy-acid dehydratase: JMA_26580.
10. (S)-3-Methyl-2-oxopentanoic acid <=> L-Isoleucine. L-Isoleucine + 2-Oxoglutarate <=> (S)-3-Methyl-2-oxopentanoic acid + L-Glutamate (R02199, EC 2.6.1.42). Catalysed by branched-chain amino acid aminotransferase: JMA_15360, JMA_34670.

## Citrate cycle, first carbon oxidation, oxaloacetate => 2-oxoglutarate (module M00010, complete in this genome)
1. Oxaloacetate + Acetyl-CoA => Citrate. Citrate + CoA <=> Acetyl-CoA + H2O + Oxaloacetate (R00351, EC 2.3.3.1, 2.3.3.5). Catalysed by citrate synthase: JMA_24240.
2. Citrate => Isocitrate. Citrate <=> cis-Aconitate + H2O (R01325, EC 4.2.1.3). Catalysed by aconitate hydratase: JMA_18040. Then: Isocitrate <=> cis-Aconitate + H2O (R01900, EC 4.2.1.3). Catalysed by aconitate hydratase: JMA_18040. Alternatively: Citrate <=> Isocitrate (R01324, EC 4.2.1.3). Catalysed by aconitate hydratase: JMA_18040.
3. Isocitrate => 2-Oxoglutarate. Isocitrate + NADP+ <=> Oxalosuccinate + NADPH + H+ (R01899, EC 1.1.1.42). Catalysed by isocitrate dehydrogenase: JMA_24230. Then: Oxalosuccinate <=> 2-Oxoglutarate + CO2 (R00268, EC 1.1.1.42). Catalysed by isocitrate dehydrogenase: JMA_24230. Alternatively: Isocitrate + NADP+ <=> 2-Oxoglutarate + CO2 + NADPH + H+ (R00267, EC 1.1.1.42). Catalysed by isocitrate dehydrogenase: JMA_24230.

## Ornithine biosynthesis, glutamate => ornithine (module M00028, complete in this genome)
1. L-Glutamate => N-Acetyl-L-glutamate. Acetyl-CoA + L-Glutamate <=> CoA + N-Acetyl-L-glutamate (R00259, EC 2.3.1.1). Catalysed by glutamate N-acetyltransferase / amino-acid N-acetyltransferase: JMA_31860.
2. N-Acetyl-L-glutamate => N-Acetyl-L-glutamate 5-phosphate. ATP + N-Acetyl-L-glutamate <=> ADP + N-Acetyl-L-glutamate 5-phosphate (R02649, EC 2.7.2.8). Catalysed by acetylglutamate kinase: JMA_31870.
3. N-Acetyl-L-glutamate 5-phosphate => N-Acetyl-L-glutamate 5-semialdehyde. N-Acetyl-L-glutamate 5-semialdehyde + Orthophosphate + NADP+ <=> N-Acetyl-L-glutamate 5-phosphate + NADPH + H+ (R03443, EC 1.2.1.38). Catalysed by N-acetyl-gamma-glutamyl-phosphate reductase: JMA_31850.
4. N-Acetyl-L-glutamate 5-semialdehyde => N-Acetylornithine. N-Acetylornithine + 2-Oxoglutarate <=> N-Acetyl-L-glutamate 5-semialdehyde + L-Glutamate (R02283, EC 2.6.1.11). Catalysed by acetylornithine/N-succinyldiaminopimelate aminotransferase: JMA_31880.
5. N-Acetylornithine => L-Ornithine. N-Acetylornithine + L-Glutamate <=> L-Ornithine + N-Acetyl-L-glutamate (R02282, EC 2.3.1.35). Catalysed by glutamate N-acetyltransferase / amino-acid N-acetyltransferase: JMA_31860.

## Leucine biosynthesis, 2-oxoisovalerate => 2-oxoisocaproate (module M00432, complete in this genome)
1. 3-Methyl-2-oxobutanoic acid + Acetyl-CoA => alpha-Isopropylmalate. alpha-Isopropylmalate + CoA <=> Acetyl-CoA + 3-Methyl-2-oxobutanoic acid + H2O (R01213, EC 2.3.3.13). Catalysed by 2-isopropylmalate synthase: JMA_15400.
2. alpha-Isopropylmalate => (2R,3S)-3-Isopropylmalate. alpha-Isopropylmalate <=> 2-Isopropylmaleate + H2O (R03968, EC 4.2.1.33). Catalysed by 3-isopropylmalate/(R)-2-methylmalate dehydratase large subunit: JMA_15420; 3-isopropylmalate/(R)-2-methylmalate dehydratase small subunit: JMA_15430. Then: (2R,3S)-3-Isopropylmalate <=> 2-Isopropylmaleate + H2O (R04001, EC 4.2.1.33). Catalysed by 3-isopropylmalate/(R)-2-methylmalate dehydratase large subunit: JMA_15420; 3-isopropylmalate/(R)-2-methylmalate dehydratase small subunit: JMA_15430.
3. (2R,3S)-3-Isopropylmalate => 4-Methyl-2-oxopentanoate. (2R,3S)-3-Isopropylmalate + NAD+ <=> (2S)-2-Isopropyl-3-oxosuccinate + NADH + H+ (R04426, EC 1.1.1.85). Catalysed by 3-isopropylmalate dehydrogenase: JMA_15410. Then: 4-Methyl-2-oxopentanoate + CO2 <=> (2S)-2-Isopropyl-3-oxosuccinate (R01652). Non-enzymatic.

## Isoleucine biosynthesis, pyruvate => 2-oxobutanoate (module M00535, partly present)
1. Pyruvate => (R)-2-Methylmalate. Reaction R07399. No gene is listed for this step.
2. (R)-2-Methylmalate => 2-Methylmaleate. (R)-2-Methylmalate <=> 2-Methylmaleate + H2O (R03896, EC 4.2.1.35). Catalysed by 3-isopropylmalate/(R)-2-methylmalate dehydratase large subunit: JMA_15420; 3-isopropylmalate/(R)-2-methylmalate dehydratase small subunit: JMA_15430.
3. 2-Methylmaleate => D-erythro-3-Methylmalate. 2-Methylmaleate + H2O <=> D-erythro-3-Methylmalate (R03898, EC 4.2.1.35). Catalysed by 3-isopropylmalate/(R)-2-methylmalate dehydratase large subunit: JMA_15420; 3-isopropylmalate/(R)-2-methylmalate dehydratase small subunit: JMA_15430.
4. D-erythro-3-Methylmalate => 2-Oxobutanoate. 2-Oxobutanoate + CO2 + NADH + H+ <=> D-erythro-3-Methylmalate + NAD+ (R00994, EC 1.1.1.85). Catalysed by 3-isopropylmalate dehydrogenase: JMA_15410.

## Further reactions
L-Aspartate => 4-Phospho-L-aspartate. ATP + L-Aspartate <=> ADP + 4-Phospho-L-aspartate (R00480, EC 2.7.2.4). Catalysed by aspartate kinase: JMA_17360, JMA_23800, JMA_33500.
4-Phospho-L-aspartate => L-Aspartate 4-semialdehyde. L-Aspartate 4-semialdehyde + Orthophosphate + NADP+ <=> 4-Phospho-L-aspartate + NADPH + H+ (R02291, EC 1.2.1.11). Catalysed by aspartate-semialdehyde dehydrogenase: JMA_17350.
Links 2-Oxoglutarate + L-Phenylalanine and L-Glutamate + Phenylpyruvate. L-Phenylalanine + 2-Oxoglutarate <=> Phenylpyruvate + L-Glutamate (R00694, EC 2.6.1.1). Catalysed by aspartate aminotransferase: JMA_19560.
Links 2-Oxoglutarate + L-Tyrosine and L-Glutamate + 3-(4-Hydroxyphenyl)pyruvate. L-Tyrosine + 2-Oxoglutarate <=> 3-(4-Hydroxyphenyl)pyruvate + L-Glutamate (R00734, EC 2.6.1.1). Catalysed by aspartate aminotransferase: JMA_19560.
2-Oxoglutarate => Succinyl-CoA. 2 Reduced ferredoxin + Succinyl-CoA + CO2 + 2 H+ <=> 2 Oxidized ferredoxin + 2-Oxoglutarate + CoA (R01197, EC 1.2.7.11, 1.2.7.3). Catalysed by 2-oxoglutarate/2-oxoacid ferredoxin oxidoreductase subunit alpha: JMA_17570; 2-oxoglutarate/2-oxoacid ferredoxin oxidoreductase subunit beta: JMA_17580.
2-Oxoglutarate => Succinyl-CoA. 2-Oxoglutarate + CoA + NAD+ <=> Succinyl-CoA + CO2 + NADH + H+ (R08549, EC 1.2.1.105). Catalysed by 2-oxoglutarate dehydrogenase E1 component: JMA_18730; dihydrolipoyl dehydrogenase: JMA_09050, JMA_15240, JMA_20790; 2-oxoglutarate dehydrogenase E2 component (dihydrolipoamide succinyltransferase): JMA_18720.
2-Oxoadipate => Glutaryl-CoA. 2-Oxoadipate + CoA + NAD+ <=> Glutaryl-CoA + CO2 + NADH + H+ (R01933, EC 1.2.1.-). Catalysed by dihydrolipoyl dehydrogenase: JMA_09050, JMA_15240, JMA_20790; 2-oxoglutarate dehydrogenase E2 component (dihydrolipoamide succinyltransferase): JMA_18720.
2-Oxoadipate <=> L-2-Aminoadipate. L-2-Aminoadipate + 2-Oxoglutarate <=> 2-Oxoadipate + L-Glutamate (R01939, EC 2.6.1.39). Catalysed by 2-aminoadipate transaminase: JMA_28660.
Pyruvate => Acetyl-CoA. Pyruvate + CoA + NAD+ <=> Acetyl-CoA + CO2 + NADH + H+ (R00209, EC 1.2.1.104). Catalysed by pyruvate dehydrogenase E1 component subunit alpha: JMA_15210; pyruvate dehydrogenase E1 component subunit beta: JMA_15220; dihydrolipoyl dehydrogenase: JMA_09050, JMA_15240, JMA_20790; pyruvate dehydrogenase E2 component (dihydrolipoyllysine-residue acetyltransferase): JMA_09040, JMA_15230.
Pyruvate => Acetyl-CoA. 2 Reduced ferredoxin + Acetyl-CoA + CO2 + 2 H+ <=> 2 Oxidized ferredoxin + Pyruvate + CoA (R01196, EC 1.2.7.11). Catalysed by 2-oxoglutarate/2-oxoacid ferredoxin oxidoreductase subunit alpha: JMA_17570; 2-oxoglutarate/2-oxoacid ferredoxin oxidoreductase subunit beta: JMA_17580.
3-Methyl-2-oxobutanoic acid => 2-Methylpropanoyl-CoA. 3-Methyl-2-oxobutanoic acid + CoA + NAD+ <=> 2-Methylpropanoyl-CoA + CO2 + NADH + H+ (R01210, EC 1.2.1.25). Catalysed by 2-oxoisovalerate dehydrogenase E1 component subunit alpha: JMA_20780; 2-oxoisovalerate dehydrogenase E1 component subunit beta: JMA_20770; dihydrolipoyl dehydrogenase: JMA_09050, JMA_15240, JMA_20790; 2-oxoisovalerate dehydrogenase E2 component (dihydrolipoyl transacylase): JMA_20760.
2-Oxobutanoate <=> (S)-2-Aminobutanoate. (S)-2-Aminobutanoate + 2-Oxoglutarate <=> 2-Oxobutanoate + L-Glutamate (R10991, EC 2.6.1.42). Catalysed by branched-chain amino acid aminotransferase: JMA_15360, JMA_34670.
(S)-3-Methyl-2-oxopentanoic acid => (S)-2-Methylbutanoyl-CoA. (S)-3-Methyl-2-oxopentanoic acid + CoA + NAD+ <=> (S)-2-Methylbutanoyl-CoA + CO2 + NADH + H+ (R03171, EC 1.2.1.25). Catalysed by 2-oxoisovalerate dehydrogenase E1 component subunit alpha: JMA_20780; 2-oxoisovalerate dehydrogenase E1 component subunit beta: JMA_20770; dihydrolipoyl dehydrogenase: JMA_09050, JMA_15240, JMA_20790; 2-oxoisovalerate dehydrogenase E2 component (dihydrolipoyl transacylase): JMA_20760.
Oxaloacetate <=> L-Aspartate. L-Aspartate + 2-Oxoglutarate <=> Oxaloacetate + L-Glutamate (R00355, EC 2.6.1.1). Catalysed by aspartate aminotransferase: JMA_19560.
alpha-Isopropylmalate => (2R,3S)-3-Isopropylmalate. (2R,3S)-3-Isopropylmalate <=> alpha-Isopropylmalate (R10170, EC 4.2.1.33). Catalysed by 3-isopropylmalate/(R)-2-methylmalate dehydratase large subunit: JMA_15420; 3-isopropylmalate/(R)-2-methylmalate dehydratase small subunit: JMA_15430.
(2R,3S)-3-Isopropylmalate => 4-Methyl-2-oxopentanoate. (2R,3S)-3-Isopropylmalate + NAD+ <=> 4-Methyl-2-oxopentanoate + CO2 + NADH + H+ (R10052, EC 1.1.1.85). Catalysed by 3-isopropylmalate dehydrogenase: JMA_15410.
4-Methyl-2-oxopentanoate <=> L-Leucine. L-Leucine + 2-Oxoglutarate <=> 4-Methyl-2-oxopentanoate + L-Glutamate (R01090, EC 2.6.1.42). Catalysed by branched-chain amino acid aminotransferase: JMA_15360, JMA_34670.
4-Methyl-2-oxopentanoate => 3-Methylbutanoyl-CoA. 4-Methyl-2-oxopentanoate + CoA + NAD+ <=> 3-Methylbutanoyl-CoA + CO2 + NADH + H+ (R01651, EC 1.2.1.25). Catalysed by 2-oxoisovalerate dehydrogenase E1 component subunit alpha: JMA_20780; 2-oxoisovalerate dehydrogenase E1 component subunit beta: JMA_20770; dihydrolipoyl dehydrogenase: JMA_09050, JMA_15240, JMA_20790; 2-oxoisovalerate dehydrogenase E2 component (dihydrolipoyl transacylase): JMA_20760.
L-Alanine <=> Pyruvate. L-Alanine + Glyoxylate <=> Pyruvate + Glycine (R00369, EC 2.6.1.-). Catalysed by 2-aminoadipate transaminase: JMA_28660.
2-(2'-Methylthio)ethylmalic acid <=> 3-(2'-Methylthio)ethylmalic acid (R08620, EC 4.2.1.170). Catalysed by 3-isopropylmalate/(R)-2-methylmalate dehydratase large subunit: JMA_15420.
Links 2-Oxo-5-methylthiopentanoic acid and Homomethionine. 2-Oxo-5-methylthiopentanoic acid + L-Amino acid <=> Homomethionine + 2-Oxo acid (R08622, EC 2.6.1.-). Catalysed by branched-chain amino acid aminotransferase: JMA_15360, JMA_34670.
2-(3'-Methylthio)propylmalic acid <=> 3-(3'-Methylthio)propylmalic acid (R08624, EC 4.2.1.170). Catalysed by 3-isopropylmalate/(R)-2-methylmalate dehydratase large subunit: JMA_15420.
Links 2-Oxo-6-methylthiohexanoic acid and Dihomomethionine. 2-Oxo-6-methylthiohexanoic acid + L-Amino acid <=> Dihomomethionine + 2-Oxo acid (R08626, EC 2.6.1.-). Catalysed by branched-chain amino acid aminotransferase: JMA_15360, JMA_34670.
2-(4'-Methylthio)butylmalic acid <=> 3-(4'-Methylthio)butylmalic acid (R08628, EC 4.2.1.170). Catalysed by 3-isopropylmalate/(R)-2-methylmalate dehydratase large subunit: JMA_15420.
2-(5'-Methylthio)pentylmalic acid <=> 3-(5'-Methylthio)pentylmalic acid (R08634, EC 4.2.1.170). Catalysed by 3-isopropylmalate/(R)-2-methylmalate dehydratase large subunit: JMA_15420.
2-(6'-Methylthio)hexylmalic acid <=> 3-(6'-Methylthio)hexylmalic acid (R08641, EC 4.2.1.170). Catalysed by 3-isopropylmalate/(R)-2-methylmalate dehydratase large subunit: JMA_15420.
2-(7'-Methylthio)heptylmalic acid <=> 3-(7'-Methylthio)heptylmalic acid (R08645, EC 4.2.1.170). Catalysed by 3-isopropylmalate/(R)-2-methylmalate dehydratase large subunit: JMA_15420.

## Modules complete in this genome
Valine/isoleucine biosynthesis, pyruvate => valine / 2-oxobutanoate => isoleucine (M00019)
Ornithine biosynthesis, glutamate => ornithine (M00028)
Citrate cycle, first carbon oxidation, oxaloacetate => 2-oxoglutarate (M00010)
Citrate cycle, second carbon oxidation, 2-oxoglutarate => oxaloacetate (M00011)
Leucine biosynthesis, 2-oxoisovalerate => 2-oxoisocaproate (M00432)
Pyruvate oxidation, pyruvate => acetyl-CoA (M00307)
